Tyrosine metabolism - Listeria monocytogenes NE dc2014
KEGG pathway lmok00350
Organism: Listeria monocytogenes NE dc2014 (Prokaryotes > Bacteria > Bacilli > Listeria)
Genes are placed on KEGG's reference pathway by orthology. The organism may not use every step.
Class: Metabolism > Amino acid metabolism

Reactions
L-Tyrosine <=> 3-(4-Hydroxyphenyl)pyruvate. L-Tyrosine + 2-Oxoglutarate <=> 3-(4-Hydroxyphenyl)pyruvate + L-Glutamate (R00734, EC 2.6.1.1, 2.6.1.9). Catalysed by aspartate aminotransferase: CQ02_09840; histidinol-phosphate aminotransferase: CQ02_09980.
Succinate semialdehyde => Succinate. Succinate semialdehyde + NAD+ + H2O <=> Succinate + NADH + H+ (R00713, EC 1.2.1.16). Catalysed by succinate-semialdehyde dehydrogenase / glutarate-semialdehyde dehydrogenase: gabD (CQ02_04785).
Succinate semialdehyde => Succinate. Succinate semialdehyde + NADP+ + H2O <=> Succinate + NADPH + H+ (R00714, EC 1.2.1.16, 1.2.1.79). Catalysed by succinate-semialdehyde dehydrogenase / glutarate-semialdehyde dehydrogenase: gabD.
3,4-Dihydroxyphenylethyleneglycol <=> 3,4-Dihydroxymandelaldehyde. 3,4-Dihydroxyphenylethyleneglycol + NAD+ <=> 3,4-Dihydroxymandelaldehyde + NADH + H+ (R04880, EC 1.1.1.1). Catalysed by acetaldehyde dehydrogenase / alcohol dehydrogenase: CQ02_08365.
